AGORA2 Klebsiella pneumoniae UHKPC27: Ubiquinone and other terpenoid-quinone biosynthesis
Organism: Klebsiella pneumoniae UHKPC27
23 reactions and 16 genes.
Reactions are grouped by the subsystem they have in other AGORA2 strains.

1. oxidoreductase, EC 1.14.13.-
   2-Octaprenyl-3-methyl-6-methoxy-1,4-benzoquinone + NADPH + O2 → H2O + NADP+ + 2-Octaprenyl-3-methyl-5-hydroxy-6-methoxy-1,4-benzoquinone  (cytoplasm)
   Genes: 1284813.3.1787_16.peg

2. 3-demethylubiquinone-9 3-o-methyltransferase, EC 2.1.1.64
   S-Adenosyl-L-methionine + 2-Octaprenyl-3-methyl-5-hydroxy-6-methoxy-1,4-benzoquinone ⇌ S-Adenosyl-L-homocysteine + Ubiquinone-8  (cytoplasm)
   Genes: 1284813.3.4966_11.peg or 1284813.3.4966_11.peg

3. S-adenosylmethione:2-demthylmenaquinone methyltransferase (menaquinone 8)
   2-Demethylmenaquinone 8 + S-Adenosyl-L-methionine ⇌ S-Adenosyl-L-homocysteine + H+ + Menaquinone 8  (cytoplasm)
   Genes: 1284813.3.2675.peg

4. S-adenosylmethione:2-demthylmenaquinole methyltransferase (menaquinone 8), EC 2.1.1.163
   2-Demethylmenaquinol 8 + S-Adenosyl-L-methionine → S-Adenosyl-L-homocysteine + H+ + Menaquinol 8  (cytoplasm)

5. Chorismate pyruvate lyase, EC 4.1.3.40
   chorismate → 4-hydroxybenzoate + Pyruvate  (cytoplasm)
   Genes: 1284813.3.3103_1.peg

6. Hydroxybenzoate octaprenyltransferase, EC 2.5.1.39
   4-hydroxybenzoate + all-trans-Octaprenyl diphosphate → 3-Octaprenyl-4-hydroxybenzoate + Diphosphate  (cytoplasm)
   Genes: 1284813.3.3102_4.peg

7. Octaprenyl-hydroxybenzoate decarboxylase, EC 4.1.1.-
   3-Octaprenyl-4-hydroxybenzoate + H+ → 2-Octaprenylphenol + CO2  (cytoplasm)
   Genes: 1284813.3.4149_6.peg

8. 2-Octaprenylphenol hydroxylase (anaerobic)
   2-Octaprenylphenol + 2 ATP + 3 H2O + NAD+ → 2-Octaprenyl-6-hydroxyphenol + 2 ADP + 3 H+ + NADH + 2 phosphate  (cytoplasm)

9. 2-octaprenyl-6-hydroxyphenol methylase, EC 2.1.1.222, 2.1.1.64
   2-Octaprenyl-6-hydroxyphenol + S-Adenosyl-L-methionine → 2-Octaprenyl-6-methoxyphenol + S-Adenosyl-L-homocysteine + H+  (cytoplasm)
   Genes: 1284813.3.4966_11.peg or 1284813.3.4966_11.peg

10. 2-octaprenyl-6-methoxyphenol hydroxylase, EC 1.14.13.-
   2-Octaprenyl-6-methoxyphenol + O2 → 2-Octaprenyl-6-methoxy-1,4-benzoquinone + H2O  (cytoplasm)
   Genes: 1284813.3.3953.peg

11. 2-octaprenyl-6-methoxyphenol hydroxylase (anaerobic), EC 1.14.13.-
   2-Octaprenyl-6-methoxyphenol + 2 ATP + 3 H2O + NAD+ → 2-Octaprenyl-6-methoxy-1,4-benzoquinol + 2 ADP + 3 H+ + NADH + 2 phosphate  (cytoplasm)

12. 2-Octaprenyl-6-methoxy-benzoquinol methylase, EC 2.1.1.201
   2-Octaprenyl-6-methoxy-1,4-benzoquinol + S-Adenosyl-L-methionine → 2-Octaprenyl-3-methyl-6-methoxy- 1,4-benzoquinol + S-Adenosyl-L-homocysteine + H+  (cytoplasm)

13. 2-Octaprenyl-3-methyl-6-methoxy-1,4-benzoquinol hydroxylase (anaerobic), EC 1.14.13.-
   2-Octaprenyl-3-methyl-6-methoxy- 1,4-benzoquinol + 2 ATP + 3 H2O + NAD+ → 2-Octaprenyl-3-methyl-5-hydroxy-6-methoxy-1,4-benzoquinol + 2 ADP + 3 H+ + NADH + 2 phosphate  (cytoplasm)

14. 3-Dimethylubiquinonol 3-methyltransferase, EC 2.1.1.64
   2-Octaprenyl-3-methyl-5-hydroxy-6-methoxy-1,4-benzoquinol + S-Adenosyl-L-methionine → S-Adenosyl-L-homocysteine + H+ + Ubiquinol-8  (cytoplasm)

15. isochorismate synthase, EC 5.4.99.6
   chorismate ⇌ Isochorismate  (cytoplasm)
   Genes: 1284813.3.1362.peg

16. 2-succinyl-5-enolpyruvyl-6-hydroxy-3-cyclohexene-1-carboxylic-acid synthase, EC 2.2.1.9
   2-Oxoglutarate + H+ + Isochorismate → 2-Succinyl-5-enolpyruvyl-6-hydroxy-3-cyclohexene-1-carboxylate + CO2  (cytoplasm)
   Genes: 1284813.3.1363.peg

17. 2-succinyl-6-hydroxy-2,4-cyclohexadiene-1-carboxylate synthase, EC 4.2.99.20
   2-Succinyl-5-enolpyruvyl-6-hydroxy-3-cyclohexene-1-carboxylate → 2-Succinyl-6-hydroxy-2,4-cyclohexadiene-1-carboxylate + Pyruvate  (cytoplasm)
   Genes: 1284813.3.1364.peg

18. O-succinylbenzoate-CoA synthase, EC 4.2.1.-
   2-Succinyl-6-hydroxy-2,4-cyclohexadiene-1-carboxylate → H2O + o-Succinylbenzoate  (cytoplasm)
   Genes: 1284813.3.1366.peg

19. o-succinylbenzoate-CoA ligase, EC 6.2.1.26
   ATP + CoA + o-Succinylbenzoate → AMP + Diphosphate + O-Succinylbenzoyl-CoA  (cytoplasm)
   Genes: 1284813.3.1367.peg

20. 1,4-dihydroxy-2-naphthoyl-CoA synthase
   H+ + O-Succinylbenzoyl-CoA → 1,4-Dihydroxy-2-naphthoyl-CoA + H2O  (cytoplasm)
   Genes: HK58_RS20145

21. 1,4-dihydroxy-2-naphthoyl-CoA hydrolase
   1,4-Dihydroxy-2-naphthoyl-CoA + H2O → CoA + 1,4-Dihydroxy-2-naphthoate + H+  (cytoplasm)
   Genes: 1284813.3.4107.peg

22. 1,4-dihydroxy-2-naphthoate octaprenyltransferase
   1,4-Dihydroxy-2-naphthoate + all-trans-Octaprenyl diphosphate → 2-Demethylmenaquinone 8 + CO2 + H+ + Diphosphate  (cytoplasm)
   Genes: 1284813.3.3273.peg

23. naphthoate synthase, EC 4.1.3.36
   O-Succinylbenzoyl-CoA → CoA + 1,4-Dihydroxy-2-naphthoate  (cytoplasm)
   Genes: 1284813.3.1365.peg

Genes: 1284813.3.1787_16.peg, 1284813.3.3953.peg, 1284813.3.2675.peg, 1284813.3.3103_1.peg, 1284813.3.3273.peg, HK58_RS20145, 1284813.3.4966_11.peg, 1284813.3.3102_4.peg, 1284813.3.1362.peg, 1284813.3.4107.peg, 1284813.3.1365.peg, 1284813.3.4149_6.peg, 1284813.3.1363.peg, 1284813.3.1364.peg, 1284813.3.1367.peg, 1284813.3.1366.peg